A KEGG organism pathway
Organism: Thermodesulfovibrio autotrophicus (Prokaryotes > Bacteria > Nitrospirota > Thermodesulfovibrio) (part 2 of 5)
Derived from the reference map by orthology, which does not show that the pathway is active here.

## Reaction sequence 20 (genes listed for only part of it)
Step 1: Acetyl-CoA <=> Malonyl-CoA. ATP + Acetyl-CoA + HCO3- <=> ADP + Orthophosphate + Malonyl-CoA (R00742, EC 6.4.1.2). Catalysed by acetyl-CoA carboxylase, biotin carboxylase subunit: accC (V4D30_05660); acetyl-CoA carboxylase carboxyl transferase subunit alpha: V4D30_04850; acetyl-CoA carboxylase carboxyl transferase subunit beta: accD (V4D30_09780); acetyl-CoA carboxylase biotin carboxyl carrier protein: accB (V4D30_05665).
Step 2: Malonyl-CoA <=> Malonyl-[acyl-carrier protein]. Malonyl-CoA + Acyl-carrier protein <=> CoA + Malonyl-[acyl-carrier protein] (R01626, EC 2.3.1.39). Catalysed by [acyl-carrier-protein] S-malonyltransferase: fabD (V4D30_05750).
Step 3: From the substrate of step 1: Acetyl-CoA <=> Acetyl-[acyl-carrier protein]. Reaction R01624. No gene is listed for this step.
Step 4: Acetyl-[acyl-carrier protein] + Malonyl-[acyl-carrier protein] <=> Acetoacetyl-[acp]. Acetyl-[acyl-carrier protein] + Malonyl-[acyl-carrier protein] <=> Acetoacetyl-[acp] + CO2 + Acyl-carrier protein (R04355, EC 2.3.1.179). Catalysed by 3-oxoacyl-[acyl-carrier-protein] synthase II: fabF (V4D30_01340), V4D30_02425.
Alternative to steps 3-4: Acetyl-CoA + Malonyl-[acyl-carrier protein] <=> Acetoacetyl-[acp]. Acetyl-CoA + Malonyl-[acyl-carrier protein] <=> Acetoacetyl-[acp] + CoA + CO2 (R10707, EC 2.3.1.180). Catalysed by 3-oxoacyl-[acyl-carrier-protein] synthase III: V4D30_05585.

## Reaction sequence 21
Step 1: Sulfate <=> Adenylyl sulfate. ATP + Sulfate <=> Diphosphate + Adenylyl sulfate (R00529, EC 2.7.7.4). Catalysed by sulfate adenylyltransferase: sat (V4D30_05910).
Step 2: Adenylyl sulfate <=> Sulfite. AMP + Sulfite + FAD <=> Adenylyl sulfate + FADH2 (R08553, EC 1.8.99.2). Catalysed by adenylylsulfate reductase, subunit A: aprA (V4D30_05895); adenylylsulfate reductase, subunit B: aprB (V4D30_05900).
Step 3: Sulfite <=> Protein-trisulfide. Protein-trisulfide + NAD+ + 3 H2O <=> Protein dithiol + Sulfite + NADH + H+ (R00861, EC 1.8.1.22). Catalysed by dissimilatory sulfite reductase alpha subunit: V4D30_08560; dissimilatory sulfite reductase beta subunit: dsrB (V4D30_08565).
Step 4: Protein-trisulfide <=> Hydrogen sulfide. Hydrogen sulfide + Protein dithiol + 2 p-Benzoquinone <=> Protein-trisulfide + 2 Hydroquinone (R13227, EC 1.8.5.10). Catalysed by [DsrC]-trisulfide reductase subunit M: dsrM (V4D30_08090); [DsrC]-trisulfide reductase subunit K: V4D30_08085; [DsrC]-trisulfide reductase subunit J: dsrJ (V4D30_08080); [DsrC]-trisulfide reductase subunit O: V4D30_08075; [DsrC]-trisulfide reductase subunit P: nrfD (V4D30_08070).

## Reaction sequence 22
Step 1: D-Glucose 1-phosphate <=> dTDP-glucose. dTTP + D-Glucose 1-phosphate <=> Diphosphate + dTDP-glucose (R02328, EC 2.7.7.24). Catalysed by glucose-1-phosphate thymidylyltransferase: rfbA (V4D30_01230).
Step 2: dTDP-glucose <=> dTDP-4-oxo-6-deoxy-D-glucose. dTDP-glucose <=> dTDP-4-oxo-6-deoxy-D-glucose + H2O (R06513, EC 4.2.1.46). Catalysed by dTDP-glucose 4,6-dehydratase: V4D30_00605.
Step 3: dTDP-4-oxo-6-deoxy-D-glucose <=> dTDP-4-dehydro-beta-L-rhamnose (R06514, EC 5.1.3.13). Catalysed by dTDP-4-dehydrorhamnose 3,5-epimerase: rfbC (V4D30_01250).
Step 4: dTDP-4-dehydro-beta-L-rhamnose <=> dTDP-L-rhamnose. dTDP-L-rhamnose + NADP+ <=> dTDP-4-dehydro-beta-L-rhamnose + NADPH + H+ (R02777, EC 1.1.1.133). Catalysed by dTDP-4-dehydrorhamnose reductase: rfbD (V4D30_01260).

## Reaction sequence 23 (genes listed for only part of it)
Step 1: D-Glucose 1-phosphate <=> UDP-glucose. UTP + D-Glucose 1-phosphate <=> Diphosphate + UDP-glucose (R00289, EC 2.7.7.9). Catalysed by UTP--glucose-1-phosphate uridylyltransferase: galU (V4D30_03925).
Step 2: UDP-glucose <=> Amylose. Reaction R00292. No gene is listed for this step.
Step 3: From the substrate of step 1: D-Glucose 1-phosphate <=> ADP-glucose. ATP + D-Glucose 1-phosphate <=> Diphosphate + ADP-glucose (R00948, EC 2.7.7.27). Catalysed by glucose-1-phosphate adenylyltransferase: glgC (V4D30_06430).
Step 4: ADP-glucose <=> Amylose. ADP-glucose + Amylose <=> ADP + Amylose (R02421, EC 2.4.1.21). Catalysed by starch synthase: glgA (V4D30_06560).
Step 5: Amylose <=> Starch (R02110, EC 2.4.1.18). Catalysed by 1,4-alpha-glucan branching enzyme: glgB (V4D30_07625).

## Reaction sequence 24
Step 1: L-Glutamate <=> L-Glutamyl 5-phosphate. ATP + L-Glutamate <=> ADP + L-Glutamyl 5-phosphate (R00239, EC 2.7.2.11). Catalysed by glutamate 5-kinase: proB (V4D30_05180).
Step 2: L-Glutamyl 5-phosphate <=> L-Glutamate 5-semialdehyde. L-Glutamate 5-semialdehyde + Orthophosphate + NADP+ <=> L-Glutamyl 5-phosphate + NADPH + H+ (R03313, EC 1.2.1.41). Catalysed by glutamate-5-semialdehyde dehydrogenase: V4D30_03460.
Step 3: L-Glutamate 5-semialdehyde <=> (S)-1-Pyrroline-5-carboxylate. L-Glutamate 5-semialdehyde <=> (S)-1-Pyrroline-5-carboxylate + H2O (R03314). Non-enzymatic.
Step 4: (S)-1-Pyrroline-5-carboxylate <=> L-Proline. L-Proline + NADP+ <=> (S)-1-Pyrroline-5-carboxylate + NADPH + H+ (R01251, EC 1.5.1.2). Catalysed by pyrroline-5-carboxylate reductase: proC (V4D30_07730).

## Reaction sequence 25 (genes listed for only part of it)
Step 1: Pyruvate + Thiamin diphosphate => 2-(alpha-Hydroxyethyl)thiamine diphosphate. Pyruvate + Thiamin diphosphate <=> 2-(alpha-Hydroxyethyl)thiamine diphosphate + CO2 (R00014, EC 2.2.1.6). Catalysed by acetolactate synthase I/II/III large subunit: ilvB; acetolactate synthase I/III small subunit: ilvN.
Step 2: 2-(alpha-Hydroxyethyl)thiamine diphosphate + Enzyme N6-(lipoyl)lysine => [Dihydrolipoyllysine-residue acetyltransferase] S-acetyldihydrolipoyllysine + Thiamin diphosphate. Reaction R03270. No gene is listed for this step.
Step 3: [Dihydrolipoyllysine-residue acetyltransferase] S-acetyldihydrolipoyllysine => Acetyl-CoA + Enzyme N6-(dihydrolipoyl)lysine. Reaction R02569. No gene is listed for this step.
Alternative to steps 1-3: Pyruvate <=> Acetyl-CoA. Pyruvate + CoA + NAD+ <=> Acetyl-CoA + CO2 + NADH + H+ (R00209, EC 1.2.1.104). Catalysed by dihydrolipoyl dehydrogenase: lpdA (V4D30_03295). Alternatively: 2 Reduced ferredoxin + Acetyl-CoA + CO2 + 2 H+ <=> 2 Oxidized ferredoxin + Pyruvate + CoA (R01196, EC 1.2.7.1, 1.2.7.11). Catalysed by pyruvate ferredoxin oxidoreductase alpha subunit: porA (V4D30_04205); pyruvate ferredoxin oxidoreductase beta subunit: V4D30_04200; pyruvate ferredoxin oxidoreductase delta subunit: V4D30_04210; pyruvate ferredoxin oxidoreductase gamma subunit: V4D30_04215; 2-oxoglutarate/2-oxoacid ferredoxin oxidoreductase subunit alpha: V4D30_02340, V4D30_05420; 2-oxoglutarate/2-oxoacid ferredoxin oxidoreductase subunit beta: V4D30_02335, V4D30_03030.
Step 4: Enzyme N6-(dihydrolipoyl)lysine <=> Enzyme N6-(lipoyl)lysine. Enzyme N6-(dihydrolipoyl)lysine + NAD+ <=> Enzyme N6-(lipoyl)lysine + NADH + H+ (R07618, EC 1.8.1.4). Catalysed by dihydrolipoyl dehydrogenase: lpdA.

## Reaction sequence 26
Step 1: Phosphatidate <=> CDP-diacylglycerol. CTP + Phosphatidate <=> Diphosphate + CDP-diacylglycerol (R01799, EC 2.7.7.41). Catalysed by phosphatidate cytidylyltransferase: V4D30_06960.
Step 2: CDP-diacylglycerol <=> Phosphatidylserine. CDP-diacylglycerol + L-Serine <=> CMP + Phosphatidylserine (R01800, EC 2.7.8.8). Catalysed by CDP-diacylglycerol---serine O-phosphatidyltransferase: pssA (V4D30_01885).
Step 3: Phosphatidylserine <=> Phosphatidylethanolamine. Phosphatidylserine <=> Phosphatidylethanolamine + CO2 (R02055, EC 4.1.1.65). Catalysed by phosphatidylserine decarboxylase: V4D30_01880.

## Reaction sequence 27
Step 1: Carbamoyl phosphate + L-Ornithine <=> L-Citrulline. Carbamoyl phosphate + L-Ornithine <=> Orthophosphate + L-Citrulline (R01398, EC 2.1.3.3). Catalysed by ornithine carbamoyltransferase: argF (V4D30_00220).
Step 2: L-Citrulline + L-Aspartate <=> N-(L-Arginino)succinate. ATP + L-Citrulline + L-Aspartate <=> AMP + Diphosphate + N-(L-Arginino)succinate (R01954, EC 6.3.4.5). Catalysed by argininosuccinate synthase: V4D30_02945.
Step 3: N-(L-Arginino)succinate <=> L-Arginine + Fumarate. N-(L-Arginino)succinate <=> Fumarate + L-Arginine (R01086, EC 4.3.2.1). Catalysed by argininosuccinate lyase: argH (V4D30_09815).

## Reaction sequence 28
Step 1: D-Fructose 6-phosphate <=> D-Mannose 6-phosphate. D-Mannose 6-phosphate <=> D-Fructose 6-phosphate (R00772, EC 5.3.1.8). Catalysed by mannose-1-phosphate guanylyltransferase / mannose-6-phosphate isomerase: V4D30_03620.
Step 2: D-Mannose 6-phosphate <=> D-Mannose 1-phosphate (R01818, EC 5.4.2.8). Catalysed by phosphomannomutase / phosphoglucomutase: V4D30_03625.
Step 3: D-Mannose 1-phosphate <=> GDP-mannose. GTP + D-Mannose 1-phosphate <=> Diphosphate + GDP-mannose (R00885, EC 2.7.7.13). Catalysed by mannose-1-phosphate guanylyltransferase / mannose-6-phosphate isomerase: V4D30_03620.

## Reaction sequence 29 (genes listed for only part of it)
Step 1: Oxaloacetate + Acetyl-CoA <=> Citrate. Citrate + CoA <=> Acetyl-CoA + H2O + Oxaloacetate (R00351, EC 2.3.3.3). Catalysed by citrate (Re)-synthase: V4D30_00580.
Step 2: Citrate <=> Isocitrate. Reaction R01325 then R01900 or R01324. No gene is listed for this step.
Step 3: Isocitrate <=> 2-Oxoglutarate. Isocitrate + NAD+ <=> 2-Oxoglutarate + CO2 + NADH + H+ (R00709, EC 1.1.1.41). Catalysed by isocitrate dehydrogenase (NAD+): V4D30_00575.

## Reaction sequence 30
Step 1: UDP-glucose <=> UDP-glucuronate. UDP-glucose + H2O + 2 NAD+ <=> UDP-glucuronate + 2 NADH + 2 H+ (R00286, EC 1.1.1.22). Catalysed by UDPglucose 6-dehydrogenase: V4D30_01690.
Step 2: UDP-glucuronate <=> UDP-D-galacturonate (R01385, EC 5.1.3.6). Catalysed by UDP-glucuronate 4-epimerase: V4D30_10010.

## Reaction sequence 31 (genes listed for only part of it)
Step 1: 5-Phospho-alpha-D-ribose 1-diphosphate + L-Glutamine <=> 5-Phosphoribosylamine. 5-Phosphoribosylamine + Diphosphate + L-Glutamate <=> L-Glutamine + 5-Phospho-alpha-D-ribose 1-diphosphate + H2O (R01072, EC 2.4.2.14). Catalysed by amidophosphoribosyltransferase: purF (V4D30_02110).
Step 2: 5-Phosphoribosylamine <=> 5'-Phosphoribosylglycinamide. ATP + 5-Phosphoribosylamine + Glycine <=> ADP + Orthophosphate + 5'-Phosphoribosylglycinamide (R04144, EC 6.3.4.13). Catalysed by phosphoribosylamine---glycine ligase: purD (V4D30_03790).
Step 3: 5'-Phosphoribosylglycinamide <=> 5'-Phosphoribosyl-N-formylglycinamide. 10-Formyltetrahydrofolate + 5'-Phosphoribosylglycinamide <=> Tetrahydrofolate + 5'-Phosphoribosyl-N-formylglycinamide (R04325, EC 2.1.2.2). Catalysed by phosphoribosylglycinamide formyltransferase 1: purN (V4D30_01530).
Step 4: 5'-Phosphoribosyl-N-formylglycinamide <=> 2-(Formamido)-N1-(5'-phosphoribosyl)acetamidine. ATP + 5'-Phosphoribosyl-N-formylglycinamide + L-Glutamine + H2O <=> ADP + Orthophosphate + 2-(Formamido)-N1-(5'-phosphoribosyl)acetamidine + L-Glutamate (R04463, EC 6.3.5.3). Catalysed by phosphoribosylformylglycinamidine synthase: purL (V4D30_03690).
Step 5: 2-(Formamido)-N1-(5'-phosphoribosyl)acetamidine <=> Aminoimidazole ribotide. ATP + 2-(Formamido)-N1-(5'-phosphoribosyl)acetamidine <=> ADP + Orthophosphate + Aminoimidazole ribotide (R04208, EC 6.3.3.1). Catalysed by phosphoribosylformylglycinamidine cyclo-ligase: purM (V4D30_04310).
Step 6: Aminoimidazole ribotide <=> 5-Carboxyamino-1-(5-phospho-D-ribosyl)imidazole. Reaction R07404. No gene is listed for this step.
Step 7: 5-Carboxyamino-1-(5-phospho-D-ribosyl)imidazole <=> 1-(5-Phospho-D-ribosyl)-5-amino-4-imidazolecarboxylate (R07405, EC 5.4.99.18). Catalysed by 5-(carboxyamino)imidazole ribonucleotide mutase: purE (V4D30_01415).
Step 8: 1-(5-Phospho-D-ribosyl)-5-amino-4-imidazolecarboxylate <=> 1-(5'-Phosphoribosyl)-5-amino-4-(N-succinocarboxamide)-imidazole. ATP + 1-(5-Phospho-D-ribosyl)-5-amino-4-imidazolecarboxylate + L-Aspartate <=> ADP + Orthophosphate + 1-(5'-Phosphoribosyl)-5-amino-4-(N-succinocarboxamide)-imidazole (R04591, EC 6.3.2.6). Catalysed by phosphoribosylaminoimidazole-succinocarboxamide synthase: V4D30_05315.
Step 9: 1-(5'-Phosphoribosyl)-5-amino-4-(N-succinocarboxamide)-imidazole <=> 1-(5'-Phosphoribosyl)-5-amino-4-imidazolecarboxamide. 1-(5'-Phosphoribosyl)-5-amino-4-(N-succinocarboxamide)-imidazole <=> Fumarate + 1-(5'-Phosphoribosyl)-5-amino-4-imidazolecarboxamide (R04559, EC 4.3.2.2). Catalysed by adenylosuccinate lyase: purB.
Step 10: 1-(5'-Phosphoribosyl)-5-amino-4-imidazolecarboxamide <=> 1-(5'-Phosphoribosyl)-5-formamido-4-imidazolecarboxamide. 10-Formyltetrahydrofolate + 1-(5'-Phosphoribosyl)-5-amino-4-imidazolecarboxamide <=> Tetrahydrofolate + 1-(5'-Phosphoribosyl)-5-formamido-4-imidazolecarboxamide (R04560, EC 2.1.2.3). Catalysed by phosphoribosylaminoimidazolecarboxamide formyltransferase / IMP cyclohydrolase: purH (V4D30_03780).
Step 11: 1-(5'-Phosphoribosyl)-5-formamido-4-imidazolecarboxamide <=> IMP. IMP + H2O <=> 1-(5'-Phosphoribosyl)-5-formamido-4-imidazolecarboxamide (R01127, EC 3.5.4.10). Catalysed by phosphoribosylaminoimidazolecarboxamide formyltransferase / IMP cyclohydrolase: purH.

## Reaction sequence 32 (genes listed for only part of it)
Step 1: UDP-N-acetyl-alpha-D-glucosamine <=> UDP-3-O-(3-hydroxytetradecanoyl)-N-acetylglucosamine. (3R)-3-Hydroxytetradecanoyl-[acyl-carrier protein] + UDP-N-acetyl-alpha-D-glucosamine <=> Acyl-carrier protein + UDP-3-O-(3-hydroxytetradecanoyl)-N-acetylglucosamine (R04567, EC 2.3.1.129). Catalysed by UDP-N-acetylglucosamine acyltransferase: lpxA (V4D30_03650).
Step 2: UDP-3-O-(3-hydroxytetradecanoyl)-N-acetylglucosamine <=> UDP-3-O-(3-hydroxytetradecanoyl)-D-glucosamine. UDP-3-O-(3-hydroxytetradecanoyl)-N-acetylglucosamine + H2O <=> UDP-3-O-(3-hydroxytetradecanoyl)-D-glucosamine + Acetate (R04587, EC 3.5.1.108). Catalysed by UDP-3-O-[3-hydroxymyristoyl] N-acetylglucosamine deacetylase: lpxC (V4D30_04060).
Step 3: UDP-3-O-(3-hydroxytetradecanoyl)-D-glucosamine <=> UDP-2,3-bis(3-hydroxytetradecanoyl)glucosamine. UDP-3-O-(3-hydroxytetradecanoyl)-D-glucosamine + (3R)-3-Hydroxytetradecanoyl-[acyl-carrier protein] <=> UDP-2,3-bis(3-hydroxytetradecanoyl)glucosamine + Acyl-carrier protein (R04550, EC 2.3.1.191). Catalysed by UDP-3-O-[3-hydroxymyristoyl] glucosamine N-acyltransferase: lpxD (V4D30_03640).
Step 4: UDP-2,3-bis(3-hydroxytetradecanoyl)glucosamine <=> Lipid X. UDP-2,3-bis(3-hydroxytetradecanoyl)glucosamine + H2O <=> UMP + Lipid X (R04549, EC 3.6.1.54). Catalysed by UDP-2,3-diacylglucosamine hydrolase: lpxI (V4D30_03655).
Step 5: UDP-2,3-bis(3-hydroxytetradecanoyl)glucosamine + Lipid X <=> Lipid A disaccharide. UDP-2,3-bis(3-hydroxytetradecanoyl)glucosamine + Lipid X <=> UDP + Lipid A disaccharide (R04606, EC 2.4.1.182). Catalysed by lipid-A-disaccharide synthase: lpxB (V4D30_04720).
Step 6: Lipid A disaccharide <=> 2,3,2'3'-Tetrakis(3-hydroxytetradecanoyl)-D-glucosaminyl-1,6-beta-D-glucosamine 1,4'-bisphosphate. ATP + Lipid A disaccharide <=> ADP + 2,3,2'3'-Tetrakis(3-hydroxytetradecanoyl)-D-glucosaminyl-1,6-beta-D-glucosamine 1,4'-bisphosphate (R04657, EC 2.7.1.130). Catalysed by tetraacyldisaccharide 4'-kinase: lpxK (V4D30_08810).
Step 7: 2,3,2'3'-Tetrakis(3-hydroxytetradecanoyl)-D-glucosaminyl-1,6-beta-D-glucosamine 1,4'-bisphosphate <=> 3-Deoxy-D-manno-octulosonyl-lipid IV(A). 2,3,2'3'-Tetrakis(3-hydroxytetradecanoyl)-D-glucosaminyl-1,6-beta-D-glucosamine 1,4'-bisphosphate + CMP-3-deoxy-D-manno-octulosonate <=> 3-Deoxy-D-manno-octulosonyl-lipid IV(A) + CMP (R04658, EC 2.4.99.12). Catalysed by 3-deoxy-D-manno-octulosonic-acid transferase: V4D30_04715.
Step 8: 3-Deoxy-D-manno-octulosonyl-lipid IV(A) <=> KDO2-lipid IVA. 3-Deoxy-D-manno-octulosonyl-lipid IV(A) + CMP-3-deoxy-D-manno-octulosonate <=> KDO2-lipid IVA + CMP (R05074, EC 2.4.99.13). Catalysed by 3-deoxy-D-manno-octulosonic-acid transferase: V4D30_04715.
Step 9: KDO2-lipid IVA <=> Lauroyl-KDO2-lipid IV(A). Dodecanoyl-[acyl-carrier protein] + KDO2-lipid IVA <=> Lauroyl-KDO2-lipid IV(A) + Acyl-carrier protein (R05146, EC 2.3.1.241). Catalysed by Kdo2-lipid IVA lauroyltransferase/acyltransferase: V4D30_08150.
Step 10: Lauroyl-KDO2-lipid IV(A) <=> KDO2-lipid A. Reaction R05075. No gene is listed for this step.

## Reaction sequence 33 (genes listed for only part of it)
Step 1: L-Glutamate <=> L-Glutamyl-tRNA(Glu). tRNA(Glu) + L-Glutamate + ATP <=> L-Glutamyl-tRNA(Glu) + Diphosphate + AMP (R05578, EC 6.1.1.17). Catalysed by glutamyl-tRNA synthetase: gltX (V4D30_08610).
Step 2: L-Glutamyl-tRNA(Glu) <=> (S)-4-Amino-5-oxopentanoate. L-Glutamyl-tRNA(Glu) + NADPH + H+ <=> (S)-4-Amino-5-oxopentanoate + tRNA(Glu) + NADP+ (R04109, EC 1.2.1.70). Catalysed by glutamyl-tRNA reductase: hemA (V4D30_04690).
Step 3: (S)-4-Amino-5-oxopentanoate <=> 5-Aminolevulinate. 5-Aminolevulinate <=> (S)-4-Amino-5-oxopentanoate (R02272, EC 5.4.3.8). Catalysed by glutamate-1-semialdehyde 2,1-aminomutase: hemL (V4D30_08210).
Step 4: 5-Aminolevulinate <=> Porphobilinogen. 2 5-Aminolevulinate <=> Porphobilinogen + 2 H2O (R00036, EC 4.2.1.24). Catalysed by porphobilinogen synthase: hemB (V4D30_01965).
Step 5: Porphobilinogen <=> Hydroxymethylbilane. 4 Porphobilinogen + H2O <=> Hydroxymethylbilane + 4 Ammonia (R00084, EC 2.5.1.61). Catalysed by hydroxymethylbilane synthase: hemC (V4D30_04685).
Step 6: Hydroxymethylbilane <=> Uroporphyrinogen III. Hydroxymethylbilane <=> Uroporphyrinogen III + H2O (R03165, EC 4.2.1.75). Catalysed by uroporphyrinogen III methyltransferase / synthase: cobA (V4D30_04680).
Step 7: Uroporphyrinogen III <=> Coproporphyrinogen III. Uroporphyrinogen III <=> Coproporphyrinogen III + 4 CO2 (R03197, EC 4.1.1.37). Catalysed by uroporphyrinogen decarboxylase: hemE (V4D30_01525).
Step 8: Coproporphyrinogen III <=> Protoporphyrinogen IX. Reaction R03220 or R06895. No gene is listed for this step.
Step 9: Protoporphyrinogen IX <=> Protoporphyrin. Protoporphyrinogen IX + 3 Oxygen <=> Protoporphyrin + 3 Hydrogen peroxide (R03222, EC 1.3.3.4). Catalysed by protoporphyrinogen/coproporphyrinogen III oxidase: hemG (V4D30_04675).
Step 10: Protoporphyrin <=> Heme. Protoporphyrin + Fe2+ <=> Heme + 2 H+ (R00310, EC 4.98.1.1). Catalysed by protoporphyrin/coproporphyrin ferrochelatase: hemH (V4D30_01710).

## Reaction sequence 34 (genes listed for only part of it)
Step 1: GTP <=> 2,5-Diamino-6-(5-phospho-D-ribosylamino)pyrimidin-4(3H)-one. GTP + 4 H2O <=> Formate + 2,5-Diamino-6-(5-phospho-D-ribosylamino)pyrimidin-4(3H)-one + 2 Orthophosphate (R00425, EC 3.5.4.25). Catalysed by 3,4-dihydroxy 2-butanone 4-phosphate synthase / GTP cyclohydrolase II: V4D30_06725.
Step 2: 2,5-Diamino-6-(5-phospho-D-ribosylamino)pyrimidin-4(3H)-one <=> 5-Amino-6-(5'-phosphoribosylamino)uracil. 2,5-Diamino-6-(5-phospho-D-ribosylamino)pyrimidin-4(3H)-one + H2O <=> 5-Amino-6-(5'-phosphoribosylamino)uracil + Ammonia (R03459, EC 3.5.4.26). Catalysed by diaminohydroxyphosphoribosylaminopyrimidine deaminase / 5-amino-6-(5-phosphoribosylamino)uracil reductase: ribD (V4D30_00440).
Step 3: 5-Amino-6-(5'-phosphoribosylamino)uracil <=> 5-Amino-6-(5'-phospho-D-ribitylamino)uracil. 5-Amino-6-(5'-phospho-D-ribitylamino)uracil + NADP+ <=> 5-Amino-6-(5'-phosphoribosylamino)uracil + NADPH + H+ (R03458, EC 1.1.1.193). Catalysed by diaminohydroxyphosphoribosylaminopyrimidine deaminase / 5-amino-6-(5-phosphoribosylamino)uracil reductase: ribD.
Step 4: 5-Amino-6-(5'-phospho-D-ribitylamino)uracil <=> 5-Amino-6-(1-D-ribitylamino)uracil. Reaction R07280. No gene is listed for this step.
Step 5: New starting compound: D-Ribulose 5-phosphate <=> L-3,4-Dihydroxybutan-2-one 4-phosphate. D-Ribulose 5-phosphate <=> L-3,4-Dihydroxybutan-2-one 4-phosphate + Formate (R07281, EC 4.1.99.12). Catalysed by 3,4-dihydroxy 2-butanone 4-phosphate synthase / GTP cyclohydrolase II: V4D30_06725.
Step 6: 5-Amino-6-(1-D-ribitylamino)uracil + L-3,4-Dihydroxybutan-2-one 4-phosphate <=> 6,7-Dimethyl-8-(D-ribityl)lumazine. 5-Amino-6-(1-D-ribitylamino)uracil + L-3,4-Dihydroxybutan-2-one 4-phosphate <=> 6,7-Dimethyl-8-(D-ribityl)lumazine + 2 H2O + Orthophosphate (R04457, EC 2.5.1.78). Catalysed by 6,7-dimethyl-8-ribityllumazine synthase: ribE (V4D30_05970).
Step 7: 6,7-Dimethyl-8-(D-ribityl)lumazine <=> Riboflavin. 2 6,7-Dimethyl-8-(D-ribityl)lumazine <=> Riboflavin + 5-Amino-6-(1-D-ribitylamino)uracil (R00066, EC 2.5.1.9). Catalysed by riboflavin synthase: V4D30_03615.
Step 8: Riboflavin <=> FMN. ATP + Riboflavin <=> ADP + FMN (R00549, EC 2.7.1.26). Catalysed by riboflavin kinase / FMN adenylyltransferase: V4D30_02030.
Step 9: FMN <=> FAD. ATP + FMN <=> Diphosphate + FAD (R00161, EC 2.7.7.2). Catalysed by riboflavin kinase / FMN adenylyltransferase: V4D30_02030.

## Reaction sequence 35 (genes listed for only part of it)
Step 1: 5-Phospho-alpha-D-ribose 1-diphosphate <=> 1-(5-Phospho-D-ribosyl)-ATP. 1-(5-Phospho-D-ribosyl)-ATP + Diphosphate <=> ATP + 5-Phospho-alpha-D-ribose 1-diphosphate (R01071, EC 2.4.2.17). Catalysed by ATP phosphoribosyltransferase: hisG (V4D30_05200).
Step 2: 1-(5-Phospho-D-ribosyl)-ATP <=> Phosphoribosyl-AMP. Reaction R04035. No gene is listed for this step.
Step 3: Phosphoribosyl-AMP <=> 5-(5-Phospho-D-ribosylaminoformimino)-1-(5-phosphoribosyl)-imidazole-4-carboxamide. Phosphoribosyl-AMP + H2O <=> 5-(5-Phospho-D-ribosylaminoformimino)-1-(5-phosphoribosyl)-imidazole-4-carboxamide (R04037, EC 3.5.4.19). Catalysed by phosphoribosyl-AMP cyclohydrolase: hisI (V4D30_03440).
Step 4: 5-(5-Phospho-D-ribosylaminoformimino)-1-(5-phosphoribosyl)-imidazole-4-carboxamide <=> N-(5'-Phospho-D-1'-ribulosylformimino)-5-amino-1-(5''-phospho-D-ribosyl)-4-imidazolecarboxamide (R04640, EC 5.3.1.16). Catalysed by phosphoribosylformimino-5-aminoimidazole carboxamide ribotide isomerase: hisA (V4D30_06300).
Step 5: N-(5'-Phospho-D-1'-ribulosylformimino)-5-amino-1-(5''-phospho-D-ribosyl)-4-imidazolecarboxamide <=> D-erythro-1-(Imidazol-4-yl)glycerol 3-phosphate. N-(5'-Phospho-D-1'-ribulosylformimino)-5-amino-1-(5''-phospho-D-ribosyl)-4-imidazolecarboxamide + L-Glutamine <=> D-erythro-1-(Imidazol-4-yl)glycerol 3-phosphate + 1-(5'-Phosphoribosyl)-5-amino-4-imidazolecarboxamide + L-Glutamate (R04558, EC 4.3.2.10). Catalysed by imidazole glycerol-phosphate synthase subunit HisF: hisF (V4D30_06290); imidazole glycerol-phosphate synthase subunit HisH: hisH (V4D30_07495).
Step 6: D-erythro-1-(Imidazol-4-yl)glycerol 3-phosphate <=> 3-(Imidazol-4-yl)-2-oxopropyl phosphate. D-erythro-1-(Imidazol-4-yl)glycerol 3-phosphate <=> 3-(Imidazol-4-yl)-2-oxopropyl phosphate + H2O (R03457, EC 4.2.1.19). Catalysed by imidazoleglycerol-phosphate dehydratase: hisB (V4D30_01820).
Step 7: 3-(Imidazol-4-yl)-2-oxopropyl phosphate <=> L-Histidinol phosphate. L-Histidinol phosphate + 2-Oxoglutarate <=> 3-(Imidazol-4-yl)-2-oxopropyl phosphate + L-Glutamate (R03243, EC 2.6.1.9). Catalysed by histidinol-phosphate aminotransferase: hisC (V4D30_01825), hisC (V4D30_09280).
Step 8: L-Histidinol phosphate <=> L-Histidinol. Reaction R03013. No gene is listed for this step.
Step 9: L-Histidinol <=> L-Histidinal. L-Histidinol + NAD+ <=> L-Histidinal + NADH + H+ (R03012, EC 1.1.1.23). Catalysed by histidinol dehydrogenase: hisD (V4D30_05415).
Step 10: L-Histidinal <=> L-Histidine. L-Histidinal + H2O + NAD+ <=> L-Histidine + NADH + H+ (R01163, EC 1.1.1.23). Catalysed by histidinol dehydrogenase: hisD.

## Reaction sequence 36
Step 1: ADP <=> dADP. dADP + Thioredoxin disulfide + H2O <=> Thioredoxin + ADP (R02017, EC 1.17.4.1). Catalysed by ribonucleoside-diphosphate reductase alpha chain: V4D30_05360, V4D30_07935.
Step 2: dADP <=> dATP. ATP + dADP <=> ADP + dATP (R01137, EC 2.7.4.6). Catalysed by nucleoside-diphosphate kinase: ndk.
Step 3: New starting compound: GDP <=> dGDP. dGDP + Thioredoxin disulfide + H2O <=> GDP + Thioredoxin (R02019, EC 1.17.4.1). Catalysed by ribonucleoside-diphosphate reductase alpha chain: V4D30_05360, V4D30_07935.
Step 4: dGDP <=> dGTP. ATP + dGDP <=> ADP + dGTP (R01857, EC 2.7.4.6). Catalysed by nucleoside-diphosphate kinase: ndk.
Step 5: New starting compound: CDP <=> dCDP. dCDP + Thioredoxin disulfide + H2O <=> Thioredoxin + CDP (R02024, EC 1.17.4.1). Catalysed by ribonucleoside-diphosphate reductase alpha chain: V4D30_05360, V4D30_07935.
Step 6: dCDP <=> dCTP. ATP + dCDP <=> ADP + dCTP (R02326, EC 2.7.4.6). Catalysed by nucleoside-diphosphate kinase: ndk.
Step 7: New starting compound: UDP <=> dUDP. dUDP + Thioredoxin disulfide + H2O <=> Thioredoxin + UDP (R02018, EC 1.17.4.1). Catalysed by ribonucleoside-diphosphate reductase alpha chain: V4D30_05360, V4D30_07935.
Step 8: dUDP <=> dUTP. ATP + dUDP <=> ADP + dUTP (R02331, EC 2.7.4.6). Catalysed by nucleoside-diphosphate kinase: ndk.

## Reaction sequence 37 (genes listed for only part of it)
Step 1: Acetyl-CoA <=> Pyruvate. Reaction R01196 (porA, V4D30_04200, V4D30_04210, V4D30_04215, V4D30_02340, V4D30_05420, V4D30_02335, V4D30_03030), as in the alternative to steps 1-3 of reaction sequence 25.
Step 2: Pyruvate <=> Phosphoenolpyruvate. ATP + Pyruvate + H2O <=> AMP + Phosphoenolpyruvate + Orthophosphate (R00199, EC 2.7.9.2). Catalysed by pyruvate, water dikinase: ppsA (V4D30_03675), V4D30_04665. Alternatively: ATP + Pyruvate + Orthophosphate <=> AMP + Phosphoenolpyruvate + Diphosphate (R00206, EC 2.7.9.1). Catalysed by pyruvate, orthophosphate dikinase: ppdK (V4D30_02760).
Step 3: Phosphoenolpyruvate <=> Oxaloacetate. Reaction R00345. No gene is listed for this step.
Alternative to steps 2-3: Pyruvate <=> Oxaloacetate. ATP + Pyruvate + HCO3- <=> ADP + Orthophosphate + Oxaloacetate (R00344, EC 6.4.1.1). Catalysed by pyruvate carboxylase subunit A: V4D30_09390; pyruvate carboxylase subunit B: oadA (V4D30_09395).
Step 4: Oxaloacetate <=> (S)-Malate. (S)-Malate + NAD+ <=> Oxaloacetate + NADH + H+ (R00342, EC 1.1.1.37). Catalysed by malate dehydrogenase: mdh (V4D30_05745).
Step 5: (S)-Malate <=> Fumarate. (S)-Malate <=> Fumarate + H2O (R01082, EC 4.2.1.2). Catalysed by fumarate hydratase subunit alpha: V4D30_09465; fumarate hydratase subunit beta: V4D30_09480.
Step 6: Fumarate <=> Succinate. Quinone + Succinate <=> Hydroquinone + Fumarate (R02164, EC 1.3.5.1). Catalysed by succinate dehydrogenase flavoprotein subunit: sdhA (V4D30_04540); succinate dehydrogenase iron-sulfur subunit: V4D30_04535; succinate dehydrogenase membrane anchor subunit: sdhD (V4D30_04525); succinate dehydrogenase subunit D: sdhC (V4D30_04530).
Step 7: Succinate <=> Succinyl-CoA. Reaction R00405. No gene is listed for this step.
Step 8: Succinyl-CoA <=> 2-Oxoglutarate. 2 Reduced ferredoxin + Succinyl-CoA + CO2 + 2 H+ <=> 2 Oxidized ferredoxin + 2-Oxoglutarate + CoA (R01197, EC 1.2.7.11, 1.2.7.3). Catalysed by 2-oxoglutarate/2-oxoacid ferredoxin oxidoreductase subunit alpha: V4D30_02340, V4D30_05420; 2-oxoglutarate/2-oxoacid ferredoxin oxidoreductase subunit beta: V4D30_02335, V4D30_03030; 2-oxoglutarate ferredoxin oxidoreductase subunit delta: V4D30_02230; 2-oxoglutarate ferredoxin oxidoreductase subunit gamma: V4D30_03035.
Step 9: 2-Oxoglutarate <=> Isocitrate. Reaction R00267. No gene is listed for this step.
Step 10: Isocitrate <=> cis-Aconitate. Reaction R01900. No gene is listed for this step.
Step 11: cis-Aconitate <=> Citrate. Reaction R01325. No gene is listed for this step.
Step 12: Citrate <=> (3S)-Citryl-CoA. Reaction R01322. No gene is listed for this step.
Step 13: (3S)-Citryl-CoA <=> Oxaloacetate + Acetyl-CoA. Reaction R00354. No gene is listed for this step.

## Reaction sequence 38 (genes listed for only part of it)
Step 1: L-Glutamyl-tRNA(Glu) <=> (S)-4-Amino-5-oxopentanoate. Reaction R04109 (hemA), as in step 2 of reaction sequence 33.
Step 2: (S)-4-Amino-5-oxopentanoate <=> 5-Aminolevulinate. Reaction R02272 (hemL), as in step 3 of reaction sequence 33.
Step 3: 5-Aminolevulinate <=> Porphobilinogen. Reaction R00036 (hemB), as in step 4 of reaction sequence 33.
Step 4: Porphobilinogen <=> Hydroxymethylbilane. Reaction R00084 (hemC), as in step 5 of reaction sequence 33.
Step 5: Hydroxymethylbilane <=> Uroporphyrinogen III. Reaction R03165 (cobA), as in step 6 of reaction sequence 33.
Step 6: Uroporphyrinogen III <=> Coproporphyrinogen III. Reaction R03197 (hemE), as in step 7 of reaction sequence 33.
Step 7: Coproporphyrinogen III <=> Coproporphyrin III. Coproporphyrinogen III + 3 Oxygen <=> Coproporphyrin III + 3 Hydrogen peroxide (R04178, EC 1.3.3.15). Catalysed by protoporphyrinogen/coproporphyrinogen III oxidase: hemG.
Step 8: Coproporphyrin III <=> Fe-coproporphyrin III. Fe-coproporphyrin III + 2 H+ <=> Coproporphyrin III + Fe2+ (R11329, EC 4.99.1.9). Catalysed by protoporphyrin/coproporphyrin ferrochelatase: hemH.
Step 9: Fe-coproporphyrin III <=> Heme. Reaction R11522. No gene is listed for this step.

## Reaction sequence 39 (genes listed for only part of it)
Step 1: D-Glyceraldehyde 3-phosphate + Pyruvate <=> 1-Deoxy-D-xylulose 5-phosphate. Reaction R05636. No gene is listed for this step.
Step 2: 1-Deoxy-D-xylulose 5-phosphate <=> 2-C-Methyl-D-erythritol 4-phosphate. 2-C-Methyl-D-erythritol 4-phosphate + NADP+ <=> 1-Deoxy-D-xylulose 5-phosphate + NADPH + H+ (R05688, EC 1.1.1.267). Catalysed by 1-deoxy-D-xylulose-5-phosphate reductoisomerase: V4D30_06965.
Step 3: 2-C-Methyl-D-erythritol 4-phosphate <=> 4-(Cytidine 5'-diphospho)-2-C-methyl-D-erythritol. 2-C-Methyl-D-erythritol 4-phosphate + CTP <=> 4-(Cytidine 5'-diphospho)-2-C-methyl-D-erythritol + Diphosphate (R05633, EC 2.7.7.60). Catalysed by 2-C-methyl-D-erythritol 4-phosphate cytidylyltransferase / 2-C-methyl-D-erythritol 2,4-cyclodiphosphate synthase: ispD (V4D30_07475).
Step 4: 4-(Cytidine 5'-diphospho)-2-C-methyl-D-erythritol <=> 2-Phospho-4-(cytidine 5'-diphospho)-2-C-methyl-D-erythritol. 4-(Cytidine 5'-diphospho)-2-C-methyl-D-erythritol + ATP <=> 2-Phospho-4-(cytidine 5'-diphospho)-2-C-methyl-D-erythritol + ADP (R05634, EC 2.7.1.148). Catalysed by 4-diphosphocytidyl-2-C-methyl-D-erythritol kinase: ispE (V4D30_05100).
Step 5: 2-Phospho-4-(cytidine 5'-diphospho)-2-C-methyl-D-erythritol <=> 2-C-Methyl-D-erythritol 2,4-cyclodiphosphate. 2-Phospho-4-(cytidine 5'-diphospho)-2-C-methyl-D-erythritol <=> 2-C-Methyl-D-erythritol 2,4-cyclodiphosphate + CMP (R05637, EC 4.6.1.12). Catalysed by 2-C-methyl-D-erythritol 4-phosphate cytidylyltransferase / 2-C-methyl-D-erythritol 2,4-cyclodiphosphate synthase: ispD.

This pathway is Metabolic pathways - Thermodesulfovibrio autotrophicus.
KEGG pathway taut01100
